# Sphingolipid metabolism - Winmispira thermophila DSM 6578
KEGG pathway stq00600
Organism: Winmispira thermophila DSM 6578 (Prokaryotes > Bacteria > Spirochaetota > Winmispira)
The steps and any description are KEGG's general ones. This genome's genes are matched to them by orthology.
Class: Metabolism > Lipid metabolism

Reactions
3-Dehydrosphinganine => Sphinganine. Sphinganine + NADP+ <=> 3-Dehydrosphinganine + NADPH + H+ (R02978, EC 1.1.1.102). Catalysed by 3-dehydrosphinganine reductase: Spith_2085.
Digalactosylceramide => Galactosylceramide. Digalactosylceramide + H2O <=> Galactosylceramide + D-Galactose (R04019, EC 3.2.1.22). Catalysed by alpha-galactosidase: Spith_0361.
Glucosylceramide => N-Acylsphingosine. Glucosylceramide + H2O <=> D-Glucose + N-Acylsphingosine (R01498, EC 3.2.1.45). Catalysed by glucosylceramidase: Spith_1530.
Lactosylceramide => Glucosylceramide. Lactosylceramide + H2O <=> Glucosylceramide + D-Galactose (R03355, EC 3.2.1.23). Catalysed by beta-galactosidase: Spith_1935.
Gangliotriaosylceramide-II3 sulfate => Lactosylceramide sulfate. Gangliotriaosylceramide-II3 sulfate + H2O <=> Lactosylceramide sulfate + N-Acetyl-D-galactosamine (R12963, EC 3.2.1.52). Catalysed by hexosaminidase: Spith_0246.
Globoside => alpha-D-Galactosyl-(1->4)-beta-D-galactosyl-(1->4)-beta-D-glucosyl-(1<->1)-ceramide. alpha-D-Galactosyl-(1->4)-beta-D-galactosyl-(1->4)-beta-D-glucosyl-(1<->1)-ceramide + N-Acetyl-D-galactosamine <=> Globoside + H2O (R04184, EC 3.2.1.52). Catalysed by hexosaminidase: Spith_0246.
alpha-D-Galactosyl-(1->4)-beta-D-galactosyl-(1->4)-beta-D-glucosyl-(1<->1)-ceramide => Lactosylceramide. alpha-D-Galactosyl-(1->4)-beta-D-galactosyl-(1->4)-beta-D-glucosyl-(1<->1)-ceramide + H2O <=> D-Galactose + Lactosylceramide (R03618, EC 3.2.1.22). Catalysed by alpha-galactosidase: Spith_0361.
N-Acetyl-D-galactosaminyl-(N-acetylneuraminyl)-D-galactosyl-D-glucosylceramide => GM3. N-Acetyl-D-galactosaminyl-(N-acetylneuraminyl)-D-galactosyl-D-glucosylceramide + H2O <=> GM3 + N-Acetyl-D-galactosamine (R04586, EC 3.2.1.52). Catalysed by hexosaminidase: Spith_0246.
GA2 => Lactosylceramide. GA2 + H2O <=> Lactosylceramide + N-Acetyl-D-galactosamine (R03492, EC 3.2.1.52). Catalysed by hexosaminidase: Spith_0246.
D-Glucosylsphingosine => Sphingosine. D-Glucosylsphingosine + H2O <=> D-Glucose + Sphingosine (R13178, EC 3.2.1.45). Catalysed by glucosylceramidase: Spith_1530.
